One subsystem of iGC535_Methane (abzuniga22/gem3), a genome-scale metabolic model of Nitrosomonas europaea: 3 reactions and 3 genes.

reaction | equation | compartment | EC | gene rule | PMID
Succinyl-diaminopimelate desuccinylase | H2O + N-Succinyl-LL-2,6-diaminoheptanedioate → LL-2,6-Diaminoheptanedioate + Succinate | cytosol | 3.5.1.18 | ALW85_RS00590 | -
Tetrahydrodipicolinate succinylase | H2O + 2,3,4,5-Tetrahydrodipicolinate + Succinyl-CoA → CoA + N-Succinyl-2-L-amino-6-oxoheptanedioate | cytosol | 2.3.1.117 | ALW85_RS12845 | -
L-allo-Threonine Aldolase | L-Allo-threonine → Acetaldehyde + Glycine | cytosol | - | ALW85_RS07500 | -

Genes: ALW85_RS00590, ALW85_RS12845, ALW85_RS07500

Subsystem: Threonine and Lysine Metabolism